A KEGG organism pathway
Organism: Sinorhizobium sp. CCBAU 05631 (Prokaryotes > Bacteria > Alphaproteobacteria > Sinorhizobium) (part 2 of 10)
Projected from a reference pathway through KEGG orthologs, so not all of it need apply to this organism.

Reaction sequence 7
Step 8: Precorrin 6Y <=> Precorrin 8X. 2 S-Adenosyl-L-methionine + Precorrin 6Y <=> 2 S-Adenosyl-L-homocysteine + Precorrin 8X + CO2 (R05149, EC 2.1.1.132). Catalysed by precorrin-6B C5,15-methyltransferase / cobalt-precorrin-6B C5,C15-methyltransferase: SS05631_c27750.
Step 9: Precorrin 8X <=> Hydrogenobyrinate (R05177, EC 5.4.99.61). Catalysed by precorrin-8X/cobalt-precorrin-8 methylmutase: SS05631_c27790.
Step 10: Hydrogenobyrinate <=> Hydrogenobyrinate a,c diamide. Hydrogenobyrinate + 2 L-Glutamine + 2 ATP + 2 H2O <=> Hydrogenobyrinate a,c diamide + 2 Orthophosphate + 2 L-Glutamate + 2 ADP (R05224, EC 6.3.5.9). Catalysed by cobyrinic acid a,c-diamide synthase: SS05631_c19810.
Step 11: Hydrogenobyrinate a,c diamide <=> Cob(II)yrinate a,c diamide. Hydrogenobyrinate a,c diamide + Cobalt ion + ATP + H2O <=> Cob(II)yrinate a,c diamide + Orthophosphate + ADP + H+ (R05227, EC 6.6.1.2). Catalysed by cobaltochelatase CobN: SS05631_c19860; cobaltochelatase CobS: SS05631_c30850; cobaltochelatase CobT: SS05631_c30840.

Reaction sequence 8
Step 1: 5-Phospho-alpha-D-ribose 1-diphosphate <=> 1-(5-Phospho-D-ribosyl)-ATP. 1-(5-Phospho-D-ribosyl)-ATP + Diphosphate <=> ATP + 5-Phospho-alpha-D-ribose 1-diphosphate (R01071, EC 2.4.2.17). Catalysed by ATP phosphoribosyltransferase: SS05631_c04930; ATP phosphoribosyltransferase regulatory subunit: SS05631_c04920.
Step 2: 1-(5-Phospho-D-ribosyl)-ATP <=> Phosphoribosyl-AMP. 1-(5-Phospho-D-ribosyl)-ATP + H2O <=> Phosphoribosyl-AMP + Diphosphate (R04035, EC 3.6.1.31). Catalysed by phosphoribosyl-ATP pyrophosphohydrolase: SS05631_c38200.
Step 3: Phosphoribosyl-AMP <=> 5-(5-Phospho-D-ribosylaminoformimino)-1-(5-phosphoribosyl)-imidazole-4-carboxamide. Phosphoribosyl-AMP + H2O <=> 5-(5-Phospho-D-ribosylaminoformimino)-1-(5-phosphoribosyl)-imidazole-4-carboxamide (R04037, EC 3.5.4.19). Catalysed by phosphoribosyl-AMP cyclohydrolase: SS05631_c11950.
Step 4: 5-(5-Phospho-D-ribosylaminoformimino)-1-(5-phosphoribosyl)-imidazole-4-carboxamide <=> N-(5'-Phospho-D-1'-ribulosylformimino)-5-amino-1-(5''-phospho-D-ribosyl)-4-imidazolecarboxamide (R04640, EC 5.3.1.16). Catalysed by phosphoribosylformimino-5-aminoimidazole carboxamide ribotide isomerase: SS05631_c38220.
Step 5: N-(5'-Phospho-D-1'-ribulosylformimino)-5-amino-1-(5''-phospho-D-ribosyl)-4-imidazolecarboxamide <=> D-erythro-1-(Imidazol-4-yl)glycerol 3-phosphate. N-(5'-Phospho-D-1'-ribulosylformimino)-5-amino-1-(5''-phospho-D-ribosyl)-4-imidazolecarboxamide + L-Glutamine <=> D-erythro-1-(Imidazol-4-yl)glycerol 3-phosphate + 1-(5'-Phosphoribosyl)-5-amino-4-imidazolecarboxamide + L-Glutamate (R04558, EC 4.3.2.10). Catalysed by imidazole glycerol-phosphate synthase subunit HisF: SS05631_c38210; imidazole glycerol-phosphate synthase subunit HisH: SS05631_c38230.
Step 6: D-erythro-1-(Imidazol-4-yl)glycerol 3-phosphate <=> 3-(Imidazol-4-yl)-2-oxopropyl phosphate. D-erythro-1-(Imidazol-4-yl)glycerol 3-phosphate <=> 3-(Imidazol-4-yl)-2-oxopropyl phosphate + H2O (R03457, EC 4.2.1.19). Catalysed by imidazoleglycerol-phosphate dehydratase: SS05631_c38250.
Step 7: 3-(Imidazol-4-yl)-2-oxopropyl phosphate <=> L-Histidinol phosphate. L-Histidinol phosphate + 2-Oxoglutarate <=> 3-(Imidazol-4-yl)-2-oxopropyl phosphate + L-Glutamate (R03243, EC 2.6.1.9). Catalysed by histidinol-phosphate aminotransferase: SS05631_a45900, SS05631_c07880, SS05631_c30740, SS05631_c36900.
Step 8: L-Histidinol phosphate <=> L-Histidinol. L-Histidinol phosphate + H2O <=> L-Histidinol + Orthophosphate (R03013, EC 3.1.3.15). Catalysed by histidinol-phosphatase: SS05631_c32820, SS05631_c35540.
Step 9: L-Histidinol <=> L-Histidinal. L-Histidinol + NAD+ <=> L-Histidinal + NADH + H+ (R03012, EC 1.1.1.23). Catalysed by histidinol dehydrogenase: SS05631_c02170.
Step 10: L-Histidinal <=> L-Histidine. L-Histidinal + H2O + NAD+ <=> L-Histidine + NADH + H+ (R01163, EC 1.1.1.23). Catalysed by histidinol dehydrogenase: SS05631_c02170.

Reaction sequence 9
Step 1: L-Aspartate <=> 4-Phospho-L-aspartate. ATP + L-Aspartate <=> ADP + 4-Phospho-L-aspartate (R00480, EC 2.7.2.4). Catalysed by aspartate kinase: SS05631_c29910.
Step 2: 4-Phospho-L-aspartate <=> L-Aspartate 4-semialdehyde. L-Aspartate 4-semialdehyde + Orthophosphate + NADP+ <=> 4-Phospho-L-aspartate + NADPH + H+ (R02291, EC 1.2.1.11). Catalysed by aspartate-semialdehyde dehydrogenase: SS05631_c37390.
Step 3: L-Aspartate 4-semialdehyde <=> (2S,4S)-4-Hydroxy-2,3,4,5-tetrahydrodipicolinate. L-Aspartate 4-semialdehyde + Pyruvate <=> (2S,4S)-4-Hydroxy-2,3,4,5-tetrahydrodipicolinate + H2O (R10147, EC 4.3.3.7). Catalysed by 4-hydroxy-tetrahydrodipicolinate synthase: SS05631_b49910, SS05631_b51910, SS05631_b56700, SS05631_b62850, SS05631_c07970.
Step 4: (2S,4S)-4-Hydroxy-2,3,4,5-tetrahydrodipicolinate <=> 2,3,4,5-Tetrahydrodipicolinate. 2,3,4,5-Tetrahydrodipicolinate + NAD+ + H2O <=> (2S,4S)-4-Hydroxy-2,3,4,5-tetrahydrodipicolinate + NADH + H+ (R04198, EC 1.17.1.8). Catalysed by 4-hydroxy-tetrahydrodipicolinate reductase: SS05631_c39190. Alternatively: 2,3,4,5-Tetrahydrodipicolinate + NADP+ + H2O <=> (2S,4S)-4-Hydroxy-2,3,4,5-tetrahydrodipicolinate + NADPH + H+ (R04199, EC 1.17.1.8). Catalysed by 4-hydroxy-tetrahydrodipicolinate reductase: SS05631_c39190.
Step 5: 2,3,4,5-Tetrahydrodipicolinate <=> N-Succinyl-2-L-amino-6-oxoheptanedioate. Succinyl-CoA + 2,3,4,5-Tetrahydrodipicolinate + H2O <=> CoA + N-Succinyl-2-L-amino-6-oxoheptanedioate (R04365, EC 2.3.1.117). Catalysed by 2,3,4,5-tetrahydropyridine-2,6-dicarboxylate N-succinyltransferase: SS05631_c00710.
Step 6: N-Succinyl-2-L-amino-6-oxoheptanedioate <=> N-Succinyl-LL-2,6-diaminoheptanedioate. N-Succinyl-LL-2,6-diaminoheptanedioate + 2-Oxoglutarate <=> N-Succinyl-2-L-amino-6-oxoheptanedioate + L-Glutamate (R04475, EC 2.6.1.17). Catalysed by acetylornithine/N-succinyldiaminopimelate aminotransferase: SS05631_c01390.
Step 7: N-Succinyl-LL-2,6-diaminoheptanedioate <=> LL-2,6-Diaminoheptanedioate. N-Succinyl-LL-2,6-diaminoheptanedioate + H2O <=> Succinate + LL-2,6-Diaminoheptanedioate (R02734, EC 3.5.1.18). Catalysed by succinyl-diaminopimelate desuccinylase: SS05631_c00640.
Step 8: LL-2,6-Diaminoheptanedioate <=> meso-2,6-Diaminoheptanedioate (R02735, EC 5.1.1.7). Catalysed by diaminopimelate epimerase: SS05631_c36560.
Step 9: meso-2,6-Diaminoheptanedioate <=> L-Lysine. meso-2,6-Diaminoheptanedioate <=> L-Lysine + CO2 (R00451, EC 4.1.1.20). Catalysed by diaminopimelate decarboxylase: SS05631_a45510, SS05631_b51340, SS05631_c30600.

Reaction sequence 10
Step 1: L-Leucine <=> 4-Methyl-2-oxopentanoate. L-Leucine + 2-Oxoglutarate <=> 4-Methyl-2-oxopentanoate + L-Glutamate (R01090, EC 2.6.1.42). Catalysed by branched-chain amino acid aminotransferase: SS05631_c07030, SS05631_c39830.
Step 2: 4-Methyl-2-oxopentanoate + Enzyme N6-(lipoyl)lysine => [Dihydrolipoyllysine-residue (2-methylpropanoyl)transferase] S-(3-methylbutanoyl)dihydrolipoyllysine. 4-Methyl-2-oxopentanoate + Thiamin diphosphate <=> 3-Methyl-1-hydroxybutyl-ThPP + CO2 (R07601, EC 1.2.4.4). Catalysed by 2-oxoisovalerate dehydrogenase E1 component subunit alpha: SS05631_c27910; 2-oxoisovalerate dehydrogenase E1 component subunit beta: SS05631_c27920; 2-oxoisovalerate dehydrogenase E1 component: SS05631_b60470. Then: 3-Methyl-1-hydroxybutyl-ThPP + Enzyme N6-(lipoyl)lysine <=> [Dihydrolipoyllysine-residue (2-methylpropanoyl)transferase] S-(3-methylbutanoyl)dihydrolipoyllysine + Thiamin diphosphate (R07602, EC 1.2.4.4). Catalysed by 2-oxoisovalerate dehydrogenase E1 component subunit alpha: SS05631_c27910; 2-oxoisovalerate dehydrogenase E1 component subunit beta: SS05631_c27920; 2-oxoisovalerate dehydrogenase E1 component: SS05631_b60470.
Step 3: [Dihydrolipoyllysine-residue (2-methylpropanoyl)transferase] S-(3-methylbutanoyl)dihydrolipoyllysine <=> 3-Methylbutanoyl-CoA + Enzyme N6-(dihydrolipoyl)lysine. 3-Methylbutanoyl-CoA + Enzyme N6-(dihydrolipoyl)lysine <=> CoA + [Dihydrolipoyllysine-residue (2-methylpropanoyl)transferase] S-(3-methylbutanoyl)dihydrolipoyllysine (R04097, EC 2.3.1.168). Catalysed by 2-oxoisovalerate dehydrogenase E2 component (dihydrolipoyl transacylase): SS05631_c27930.
Step 4: Enzyme N6-(dihydrolipoyl)lysine <=> Enzyme N6-(lipoyl)lysine. Reaction R07618 (SS05631_c12310, SS05631_c27940, SS05631_c34910), as in step 6 of reaction sequence 4.
Step 5: From the product of step 3: 3-Methylbutanoyl-CoA <=> 3-Methylcrotonyl-CoA. 3-Methylbutanoyl-CoA + FAD <=> 3-Methylcrotonyl-CoA + FADH2 (R04095, EC 1.3.8.4, 1.3.8.7). Catalysed by acyl-CoA dehydrogenase: SS05631_c23080; isovaleryl-CoA dehydrogenase: SS05631_b60300.
Step 6: 3-Methylcrotonyl-CoA <=> 3-Methylglutaconyl-CoA. ATP + 3-Methylcrotonyl-CoA + HCO3- <=> ADP + Orthophosphate + 3-Methylglutaconyl-CoA (R04138, EC 6.4.1.4). Catalysed by 3-methylcrotonyl-CoA carboxylase alpha subunit: SS05631_b60270; 3-methylcrotonyl-CoA carboxylase beta subunit: SS05631_b60290.
Step 7: 3-Methylglutaconyl-CoA <=> (S)-3-Hydroxy-3-methylglutaryl-CoA. (S)-3-Hydroxy-3-methylglutaryl-CoA <=> 3-Methylglutaconyl-CoA + H2O (R02085, EC 4.2.1.18). Catalysed by methylglutaconyl-CoA hydratase: SS05631_b60250.
Step 8: (S)-3-Hydroxy-3-methylglutaryl-CoA <=> Acetoacetate. (S)-3-Hydroxy-3-methylglutaryl-CoA <=> Acetyl-CoA + Acetoacetate (R01360, EC 4.1.3.4). Catalysed by hydroxymethylglutaryl-CoA lyase: SS05631_b60260.

Reaction sequence 11
Step 1: D-Glyceraldehyde 3-phosphate + Pyruvate <=> 1-Deoxy-D-xylulose 5-phosphate. Pyruvate + D-Glyceraldehyde 3-phosphate <=> 1-Deoxy-D-xylulose 5-phosphate + CO2 (R05636, EC 2.2.1.7). Catalysed by 1-deoxy-D-xylulose-5-phosphate synthase: SS05631_c05900.
Step 2: 1-Deoxy-D-xylulose 5-phosphate <=> 2-C-Methyl-D-erythritol 4-phosphate. 2-C-Methyl-D-erythritol 4-phosphate + NADP+ <=> 1-Deoxy-D-xylulose 5-phosphate + NADPH + H+ (R05688, EC 1.1.1.267). Catalysed by 1-deoxy-D-xylulose-5-phosphate reductoisomerase: SS05631_c34360.
Step 3: 2-C-Methyl-D-erythritol 4-phosphate <=> 4-(Cytidine 5'-diphospho)-2-C-methyl-D-erythritol. 2-C-Methyl-D-erythritol 4-phosphate + CTP <=> 4-(Cytidine 5'-diphospho)-2-C-methyl-D-erythritol + Diphosphate (R05633, EC 2.7.7.60). Catalysed by 2-C-methyl-D-erythritol 4-phosphate cytidylyltransferase / 2-C-methyl-D-erythritol 2,4-cyclodiphosphate synthase: SS05631_c12370.
Step 4: 4-(Cytidine 5'-diphospho)-2-C-methyl-D-erythritol <=> 2-Phospho-4-(cytidine 5'-diphospho)-2-C-methyl-D-erythritol. 4-(Cytidine 5'-diphospho)-2-C-methyl-D-erythritol + ATP <=> 2-Phospho-4-(cytidine 5'-diphospho)-2-C-methyl-D-erythritol + ADP (R05634, EC 2.7.1.148). Catalysed by 4-diphosphocytidyl-2-C-methyl-D-erythritol kinase: SS05631_c05470.
Step 5: 2-Phospho-4-(cytidine 5'-diphospho)-2-C-methyl-D-erythritol <=> 2-C-Methyl-D-erythritol 2,4-cyclodiphosphate. 2-Phospho-4-(cytidine 5'-diphospho)-2-C-methyl-D-erythritol <=> 2-C-Methyl-D-erythritol 2,4-cyclodiphosphate + CMP (R05637, EC 4.6.1.12). Catalysed by 2-C-methyl-D-erythritol 4-phosphate cytidylyltransferase / 2-C-methyl-D-erythritol 2,4-cyclodiphosphate synthase: SS05631_c12370.
Step 6: 2-C-Methyl-D-erythritol 2,4-cyclodiphosphate <=> 1-Hydroxy-2-methyl-2-butenyl 4-diphosphate. 2-C-Methyl-D-erythritol 2,4-cyclodiphosphate + 2 Reduced ferredoxin <=> 1-Hydroxy-2-methyl-2-butenyl 4-diphosphate + H2O + 2 Oxidized ferredoxin (R08689, EC 1.17.7.1). Catalysed by (E)-4-hydroxy-3-methylbut-2-enyl-diphosphate synthase: SS05631_c36910. Alternatively: 1-Hydroxy-2-methyl-2-butenyl 4-diphosphate + H2O + Oxidized flavodoxin <=> 2-C-Methyl-D-erythritol 2,4-cyclodiphosphate + Reduced flavodoxin (R10859, EC 1.17.7.3). Catalysed by (E)-4-hydroxy-3-methylbut-2-enyl-diphosphate synthase: SS05631_c36910.
Step 7: 1-Hydroxy-2-methyl-2-butenyl 4-diphosphate <=> Isopentenyl diphosphate. 1-Hydroxy-2-methyl-2-butenyl 4-diphosphate + 2 Reduced ferredoxin + 2 H+ <=> Isopentenyl diphosphate + 2 Oxidized ferredoxin + H2O (R05884, EC 1.17.7.4). Catalysed by 4-hydroxy-3-methylbut-2-en-1-yl diphosphate reductase: SS05631_c06310.
Step 8: Isopentenyl diphosphate <=> Dimethylallyl diphosphate (R01123, EC 5.3.3.2). Catalysed by isopentenyl-diphosphate Delta-isomerase: SS05631_a41850.

Reaction sequence 12
Step 1: Benzoate <=> (1R,6S)-1,6-Dihydroxycyclohexa-2,4-diene-1-carboxylate. Benzoate + NADH + H+ + Oxygen <=> (1R,6S)-1,6-Dihydroxycyclohexa-2,4-diene-1-carboxylate + NAD+ (R05621, EC 1.14.12.10). Catalysed by benzoate/toluate 1,2-dioxygenase subunit alpha: SS05631_c27090; benzoate/toluate 1,2-dioxygenase subunit beta: SS05631_c27080; benzoate/toluate 1,2-dioxygenase reductase component: SS05631_c27070.
Step 2: (1R,6S)-1,6-Dihydroxycyclohexa-2,4-diene-1-carboxylate <=> Catechol. (1R,6S)-1,6-Dihydroxycyclohexa-2,4-diene-1-carboxylate + NAD+ <=> Catechol + NADH + CO2 + H+ (R00813, EC 1.3.1.25). Catalysed by dihydroxycyclohexadiene carboxylate dehydrogenase: SS05631_c27060.
Step 3: New starting compound: Toluate <=> cis-1,2-Dihydroxy-4-methylcyclohexa-3,5-diene-1-carboxylate. Toluate + Oxygen + NADH + H+ <=> cis-1,2-Dihydroxy-4-methylcyclohexa-3,5-diene-1-carboxylate + NAD+ (R05290, EC 1.14.12.-). Catalysed by benzoate/toluate 1,2-dioxygenase subunit alpha: SS05631_c27090; benzoate/toluate 1,2-dioxygenase subunit beta: SS05631_c27080; benzoate/toluate 1,2-dioxygenase reductase component: SS05631_c27070.
Step 4: cis-1,2-Dihydroxy-4-methylcyclohexa-3,5-diene-1-carboxylate <=> 4-Methylcatechol. cis-1,2-Dihydroxy-4-methylcyclohexa-3,5-diene-1-carboxylate + NAD+ <=> 4-Methylcatechol + CO2 + NADH + H+ (R05292, EC 1.3.1.67). Catalysed by dihydroxycyclohexadiene carboxylate dehydrogenase: SS05631_c27060.
Step 5: New starting compound: o-Toluate <=> 1,2-Dihydroxy-6-methylcyclohexa-3,5-dienecarboxylate. o-Toluate + Oxygen + NADH + H+ <=> 1,2-Dihydroxy-6-methylcyclohexa-3,5-dienecarboxylate + NAD+ (R05428, EC 1.14.12.-). Catalysed by benzoate/toluate 1,2-dioxygenase subunit alpha: SS05631_c27090; benzoate/toluate 1,2-dioxygenase subunit beta: SS05631_c27080; benzoate/toluate 1,2-dioxygenase reductase component: SS05631_c27070.
Step 6: 1,2-Dihydroxy-6-methylcyclohexa-3,5-dienecarboxylate <=> 2,3-Dihydroxytoluene. 1,2-Dihydroxy-6-methylcyclohexa-3,5-dienecarboxylate + NAD+ <=> 2,3-Dihydroxytoluene + NADH + CO2 + H+ (R05314, EC 1.3.1.68). Catalysed by dihydroxycyclohexadiene carboxylate dehydrogenase: SS05631_c27060.
Step 7: New starting compound: m-Methylbenzoate <=> 1,6-Dihydroxy-5-methylcyclohexa-2,4-dienecarboxylate. m-Methylbenzoate + NADH + Oxygen + H+ <=> 1,6-Dihydroxy-5-methylcyclohexa-2,4-dienecarboxylate + NAD+ (R05665, EC 1.14.12.-). Catalysed by benzoate/toluate 1,2-dioxygenase subunit alpha: SS05631_c27090; benzoate/toluate 1,2-dioxygenase subunit beta: SS05631_c27080; benzoate/toluate 1,2-dioxygenase reductase component: SS05631_c27070.
Step 8: 1,6-Dihydroxy-5-methylcyclohexa-2,4-dienecarboxylate <=> 2,3-Dihydroxytoluene. 1,6-Dihydroxy-5-methylcyclohexa-2,4-dienecarboxylate + NAD+ <=> 2,3-Dihydroxytoluene + CO2 + NADH + H+ (R05309, EC 1.3.1.-). Catalysed by dihydroxycyclohexadiene carboxylate dehydrogenase: SS05631_c27060.

Reaction sequence 13
Step 1: GTP <=> Formamidopyrimidine nucleoside triphosphate. Reaction R00428 (SS05631_c11960), as in step 1 of reaction sequence 2.
Step 2: Formamidopyrimidine nucleoside triphosphate <=> 2,5-Diaminopyrimidine nucleoside triphosphate. Reaction R05046 (SS05631_c11960), as in step 2 of reaction sequence 2.
Step 3: 2,5-Diaminopyrimidine nucleoside triphosphate <=> 2,5-Diamino-6-(5'-triphosphoryl-3',4'-trihydroxy-2'-oxopentyl)-amino-4-oxopyrimidine. Reaction R05048 (SS05631_c11960), as in step 3 of reaction sequence 2.
Step 4: 2,5-Diamino-6-(5'-triphosphoryl-3',4'-trihydroxy-2'-oxopentyl)-amino-4-oxopyrimidine <=> 7,8-Dihydroneopterin 3'-triphosphate. Reaction R04639 (SS05631_c11960), as in step 4 of reaction sequence 2.
Step 5: 7,8-Dihydroneopterin 3'-triphosphate <=> 6-Carboxy-5,6,7,8-tetrahydropterin. 7,8-Dihydroneopterin 3'-triphosphate + H2O <=> 6-Carboxy-5,6,7,8-tetrahydropterin + Acetaldehyde + Triphosphate (R09959, EC 4.1.2.50). Catalysed by 6-pyruvoyltetrahydropterin/6-carboxytetrahydropterin synthase: SS05631_b55630.
Step 6: 6-Carboxy-5,6,7,8-tetrahydropterin <=> 7-Carboxy-7-carbaguanine. 6-Carboxy-5,6,7,8-tetrahydropterin <=> 7-Carboxy-7-carbaguanine + Ammonia (R10002, EC 4.3.99.3). Catalysed by 7-carboxy-7-deazaguanine synthase: SS05631_b55640.
Step 7: 7-Carboxy-7-carbaguanine <=> 7-Cyano-7-carbaguanine. 2 ATP + Ammonia + 7-Carboxy-7-carbaguanine <=> 2 AMP + 2 Diphosphate + 7-Cyano-7-carbaguanine (R09978, EC 6.3.4.20). Catalysed by 7-cyano-7-deazaguanine synthase: SS05631_b55620.
Step 8: 7-Cyano-7-carbaguanine <=> 7-Aminomethyl-7-carbaguanine. 7-Aminomethyl-7-carbaguanine + 2 NADP+ <=> 7-Cyano-7-carbaguanine + 2 NADPH + 2 H+ (R07605, EC 1.7.1.13). Catalysed by 7-cyano-7-deazaguanine reductase: SS05631_c24510.

Reaction sequence 14
Step 1: Phosphoenolpyruvate + D-Erythrose 4-phosphate <=> 2-Dehydro-3-deoxy-D-arabino-heptonate 7-phosphate. Phosphoenolpyruvate + D-Erythrose 4-phosphate + H2O <=> 2-Dehydro-3-deoxy-D-arabino-heptonate 7-phosphate + Orthophosphate (R01826, EC 2.5.1.54). Catalysed by 3-deoxy-7-phosphoheptulonate synthase: SS05631_c18570.
Step 2: 2-Dehydro-3-deoxy-D-arabino-heptonate 7-phosphate <=> 3-Dehydroquinate. 2-Dehydro-3-deoxy-D-arabino-heptonate 7-phosphate <=> 3-Dehydroquinate + Orthophosphate (R03083, EC 4.2.3.4). Catalysed by 3-dehydroquinate synthase: SS05631_c30890.
Step 3: 3-Dehydroquinate <=> 3-Dehydroshikimate. 3-Dehydroquinate <=> 3-Dehydroshikimate + H2O (R03084, EC 4.2.1.10). Catalysed by 3-dehydroquinate dehydratase II: SS05631_b63090, SS05631_c10820.
Step 4: 3-Dehydroshikimate <=> Shikimate. Shikimate + NADP+ <=> 3-Dehydroshikimate + NADPH + H+ (R02413, EC 1.1.1.25). Catalysed by shikimate dehydrogenase: SS05631_c37720.
Step 5: Shikimate <=> Shikimate 3-phosphate. ATP + Shikimate <=> ADP + Shikimate 3-phosphate (R02412, EC 2.7.1.71). Catalysed by shikimate kinase: SS05631_c30900.
Step 6: Shikimate 3-phosphate <=> 5-O-(1-Carboxyvinyl)-3-phosphoshikimate. Phosphoenolpyruvate + Shikimate 3-phosphate <=> Orthophosphate + 5-O-(1-Carboxyvinyl)-3-phosphoshikimate (R03460, EC 2.5.1.19). Catalysed by 3-phosphoshikimate 1-carboxyvinyltransferase: SS05631_c40410.
Step 7: 5-O-(1-Carboxyvinyl)-3-phosphoshikimate <=> Chorismate. 5-O-(1-Carboxyvinyl)-3-phosphoshikimate <=> Chorismate + Orthophosphate (R01714, EC 4.2.3.5). Catalysed by chorismate synthase: SS05631_c06160.

Reaction sequence 15 (genes listed for only part of it)
Step 1: Acetyl-CoA + Oxaloacetate <=> Citrate. Reaction R00351 (SS05631_b53730, SS05631_c12910), as in step 1 of reaction sequence 4.
Step 2: Citrate <=> cis-Aconitate. Reaction R01325 (SS05631_c36460), as in step 2 of reaction sequence 4.
Step 3: cis-Aconitate <=> Isocitrate. Reaction R01900 (SS05631_c36460), as in step 2 of reaction sequence 4.
Step 4: Isocitrate <=> Glyoxylate. Isocitrate <=> Succinate + Glyoxylate (R00479, EC 4.1.3.1). Catalysed by isocitrate/methylisocitrate lyase: SS05631_c03760.
Step 5: Acetyl-CoA + Glyoxylate <=> (S)-Malate. (S)-Malate + CoA <=> Acetyl-CoA + H2O + Glyoxylate (R00472, EC 2.3.3.9). Catalysed by malate synthase: SS05631_c38340. Alternatively: L-Malyl-CoA <=> Acetyl-CoA + Glyoxylate (R00473, EC 4.1.3.24). Catalysed by malyl-CoA/(S)-citramalyl-CoA lyase: SS05631_b61290. Then: L-Malyl-CoA + H2O <=> (S)-Malate + CoA (R10612). No gene is listed for this reaction.
Step 6: (S)-Malate <=> Oxaloacetate. Reaction R00342 (SS05631_c35000), as in step 10 of reaction sequence 4.

Reaction sequence 16
Step 1: D-Fructose 6-phosphate <=> D-Glucosamine 6-phosphate. L-Glutamine + D-Fructose 6-phosphate <=> L-Glutamate + D-Glucosamine 6-phosphate (R00768, EC 2.6.1.16). Catalysed by glutamine---fructose-6-phosphate transaminase (isomerizing): SS05631_c14650, SS05631_c39650.
Step 2: D-Glucosamine 6-phosphate <=> alpha-D-Glucosamine 1-phosphate. alpha-D-Glucosamine 1-phosphate <=> D-Glucosamine 6-phosphate (R02060, EC 5.4.2.10). Catalysed by phosphoglucosamine mutase: SS05631_c31780.
Step 3: alpha-D-Glucosamine 1-phosphate <=> N-Acetyl-alpha-D-glucosamine 1-phosphate. Acetyl-CoA + alpha-D-Glucosamine 1-phosphate <=> CoA + N-Acetyl-alpha-D-glucosamine 1-phosphate (R05332, EC 2.3.1.157). Catalysed by bifunctional UDP-N-acetylglucosamine pyrophosphorylase / glucosamine-1-phosphate N-acetyltransferase: SS05631_c14630.
Step 4: N-Acetyl-alpha-D-glucosamine 1-phosphate <=> UDP-N-acetyl-alpha-D-glucosamine. UTP + N-Acetyl-alpha-D-glucosamine 1-phosphate <=> Diphosphate + UDP-N-acetyl-alpha-D-glucosamine (R00416, EC 2.7.7.23). Catalysed by bifunctional UDP-N-acetylglucosamine pyrophosphorylase / glucosamine-1-phosphate N-acetyltransferase: SS05631_c14630.
Step 5: UDP-N-acetyl-alpha-D-glucosamine <=> UDP-N-acetyl-3-(1-carboxyvinyl)-D-glucosamine. Phosphoenolpyruvate + UDP-N-acetyl-alpha-D-glucosamine <=> UDP-N-acetyl-3-(1-carboxyvinyl)-D-glucosamine + Orthophosphate (R00660, EC 2.5.1.7). Catalysed by UDP-N-acetylglucosamine 1-carboxyvinyltransferase: SS05631_c02150.
Step 6: UDP-N-acetyl-3-(1-carboxyvinyl)-D-glucosamine <=> UDP-N-acetylmuramate. UDP-N-acetylmuramate + NAD+ <=> UDP-N-acetyl-3-(1-carboxyvinyl)-D-glucosamine + NADH + H+ (R03191, EC 1.3.1.98). Catalysed by UDP-N-acetylmuramate dehydrogenase: SS05631_c22460. Alternatively: UDP-N-acetylmuramate + NADP+ <=> UDP-N-acetyl-3-(1-carboxyvinyl)-D-glucosamine + NADPH + H+ (R03192, EC 1.3.1.98). Catalysed by UDP-N-acetylmuramate dehydrogenase: SS05631_c22460.

Reaction sequence 17
Step 1: Chorismate <=> Anthranilate. Chorismate + Ammonia <=> Anthranilate + Pyruvate + H2O (R00985, EC 4.1.3.27). Catalysed by anthranilate synthase: SS05631_c24530. Alternatively: Chorismate + L-Glutamine <=> Anthranilate + Pyruvate + L-Glutamate (R00986, EC 4.1.3.27). Catalysed by anthranilate synthase: SS05631_c24530.
Step 2: Anthranilate <=> N-(5-Phospho-D-ribosyl)anthranilate. N-(5-Phospho-D-ribosyl)anthranilate + Diphosphate <=> Anthranilate + 5-Phospho-alpha-D-ribose 1-diphosphate (R01073, EC 2.4.2.18). Catalysed by anthranilate phosphoribosyltransferase: SS05631_c14590.
Step 3: N-(5-Phospho-D-ribosyl)anthranilate <=> 1-(2-Carboxyphenylamino)-1-deoxy-D-ribulose 5-phosphate (R03509, EC 5.3.1.24). Catalysed by phosphoribosylanthranilate isomerase: SS05631_c37990.
Step 4: 1-(2-Carboxyphenylamino)-1-deoxy-D-ribulose 5-phosphate <=> Indoleglycerol phosphate. 1-(2-Carboxyphenylamino)-1-deoxy-D-ribulose 5-phosphate <=> Indoleglycerol phosphate + CO2 + H2O (R03508, EC 4.1.1.48). Catalysed by indole-3-glycerol phosphate synthase: SS05631_c14580.
Step 5: Indoleglycerol phosphate <=> L-Tryptophan. L-Serine + Indoleglycerol phosphate <=> L-Tryptophan + D-Glyceraldehyde 3-phosphate + H2O (R02722, EC 4.2.1.20). Catalysed by tryptophan synthase alpha chain: SS05631_c38010; tryptophan synthase beta chain: SS05631_c38000.

Reaction sequence 18
Step 1: L-Glutamate <=> N-Acetyl-L-glutamate. Acetyl-CoA + L-Glutamate <=> CoA + N-Acetyl-L-glutamate (R00259, EC 2.3.1.1). Catalysed by glutamate N-acetyltransferase / amino-acid N-acetyltransferase: SS05631_c30040.
Step 2: N-Acetyl-L-glutamate <=> N-Acetyl-L-glutamate 5-phosphate. ATP + N-Acetyl-L-glutamate <=> ADP + N-Acetyl-L-glutamate 5-phosphate (R02649, EC 2.7.2.8). Catalysed by acetylglutamate kinase: SS05631_c00780.
Step 3: N-Acetyl-L-glutamate 5-phosphate <=> N-Acetyl-L-glutamate 5-semialdehyde. N-Acetyl-L-glutamate 5-semialdehyde + Orthophosphate + NADP+ <=> N-Acetyl-L-glutamate 5-phosphate + NADPH + H+ (R03443, EC 1.2.1.38). Catalysed by N-acetyl-gamma-glutamyl-phosphate reductase: SS05631_c09870.
Step 4: N-Acetyl-L-glutamate 5-semialdehyde <=> N-Acetylornithine. N-Acetylornithine + 2-Oxoglutarate <=> N-Acetyl-L-glutamate 5-semialdehyde + L-Glutamate (R02283, EC 2.6.1.11). Catalysed by acetylornithine/N-succinyldiaminopimelate aminotransferase: SS05631_c01390.
Step 5: N-Acetylornithine <=> L-Ornithine. N-Acetylornithine + H2O <=> Acetate + L-Ornithine (R00669, EC 3.5.1.16). Catalysed by acetylornithine deacetylase: SS05631_a47190, SS05631_b61370. Alternatively: N-Acetylornithine + L-Glutamate <=> L-Ornithine + N-Acetyl-L-glutamate (R02282, EC 2.3.1.35). Catalysed by glutamate N-acetyltransferase / amino-acid N-acetyltransferase: SS05631_c30040.

Reaction sequence 19
Step 1: Uracil <=> 5,6-Dihydrouracil. 5,6-Dihydrouracil + NAD+ <=> Uracil + NADH + H+ (R00977, EC 1.3.1.1). Catalysed by dihydropyrimidine dehydrogenase (NAD+) subunit PreT: SS05631_c25860; dihydropyrimidine dehydrogenase (NAD+) subunit PreA: SS05631_c25870.
Step 2: 5,6-Dihydrouracil <=> 3-Ureidopropionate. 5,6-Dihydrouracil + H2O <=> 3-Ureidopropionate (R02269, EC 3.5.2.2). Catalysed by dihydropyrimidinase: SS05631_c25930.
Step 3: 3-Ureidopropionate <=> beta-Alanine. 3-Ureidopropionate + H2O <=> beta-Alanine + CO2 + Ammonia (R00905, EC 3.5.1.6). Catalysed by beta-ureidopropionase / N-carbamoyl-L-amino-acid hydrolase: SS05631_c25920, SS05631_c28180.
Step 4: New starting compound: Thymine <=> (R)-5,6-Dihydrothymine. (R)-5,6-Dihydrothymine + NAD+ <=> Thymine + NADH + H+ (R11026, EC 1.3.1.1). Catalysed by dihydropyrimidine dehydrogenase (NAD+) subunit PreT: SS05631_c25860; dihydropyrimidine dehydrogenase (NAD+) subunit PreA: SS05631_c25870.
Step 5: (R)-5,6-Dihydrothymine <=> (R)-3-Ureidoisobutyrate. (R)-5,6-Dihydrothymine + H2O <=> (R)-3-Ureidoisobutyrate (R03055, EC 3.5.2.2). Catalysed by dihydropyrimidinase: SS05631_c25930.
Step 6: (R)-3-Ureidoisobutyrate <=> (R)-3-Amino-2-methylpropanoate. (R)-3-Ureidoisobutyrate + H2O <=> (R)-3-Amino-2-methylpropanoate + CO2 + Ammonia (R04666, EC 3.5.1.6). Catalysed by beta-ureidopropionase / N-carbamoyl-L-amino-acid hydrolase: SS05631_c25920, SS05631_c28180.

Reaction sequence 20
Step 1: Glycerone phosphate <=> D-Glyceraldehyde 3-phosphate. D-Glyceraldehyde 3-phosphate <=> Glycerone phosphate (R01015, EC 5.3.1.1). Catalysed by triosephosphate isomerase (TIM): SS05631_c12180.
Step 2: D-Glyceraldehyde 3-phosphate <=> 3-Phospho-D-glyceroyl phosphate. D-Glyceraldehyde 3-phosphate + Orthophosphate + NAD+ <=> 3-Phospho-D-glyceroyl phosphate + NADH + H+ (R01061, EC 1.2.1.12). Catalysed by glyceraldehyde 3-phosphate dehydrogenase (phosphorylating): SS05631_c32150.
Step 3: 3-Phospho-D-glyceroyl phosphate <=> 3-Phospho-D-glycerate. ATP + 3-Phospho-D-glycerate <=> ADP + 3-Phospho-D-glyceroyl phosphate (R01512, EC 2.7.2.3). Catalysed by phosphoglycerate kinase: SS05631_c32170.
Step 4: 3-Phospho-D-glycerate <=> 2-Phospho-D-glycerate. 2-Phospho-D-glycerate <=> 3-Phospho-D-glycerate (R01518, EC 5.4.2.11). Catalysed by 2,3-bisphosphoglycerate-dependent phosphoglycerate mutase: SS05631_c39200.
Step 5: 2-Phospho-D-glycerate <=> Phosphoenolpyruvate. 2-Phospho-D-glycerate <=> Phosphoenolpyruvate + H2O (R00658, EC 4.2.1.11). Catalysed by enolase 1/2/3: SS05631_c12240.
Step 6: Phosphoenolpyruvate <=> Pyruvate. ATP + Pyruvate <=> ADP + Phosphoenolpyruvate (R00200, EC 2.7.1.40). Catalysed by pyruvate kinase: SS05631_c32450.

Reaction sequence 21
Step 1: L-Aspartate <=> 4-Phospho-L-aspartate. Reaction R00480 (SS05631_c29910), as in step 1 of reaction sequence 9.
Step 2: 4-Phospho-L-aspartate <=> L-Aspartate 4-semialdehyde. Reaction R02291 (SS05631_c37390), as in step 2 of reaction sequence 9.
Step 3: L-Aspartate 4-semialdehyde <=> L-Homoserine. L-Homoserine + NAD+ <=> L-Aspartate 4-semialdehyde + NADH + H+ (R01773, EC 1.1.1.3). Catalysed by homoserine dehydrogenase: SS05631_c13450, SS05631_c28360. Alternatively: L-Homoserine + NADP+ <=> L-Aspartate 4-semialdehyde + NADPH + H+ (R01775, EC 1.1.1.3). Catalysed by homoserine dehydrogenase: SS05631_c13450, SS05631_c28360.
Step 4: L-Homoserine <=> O-Phospho-L-homoserine. ATP + L-Homoserine <=> ADP + O-Phospho-L-homoserine (R01771, EC 2.7.1.39). Catalysed by homoserine kinase type II: SS05631_c06320, SS05631_c28390.
Step 5: O-Phospho-L-homoserine <=> L-Threonine. O-Phospho-L-homoserine + H2O <=> L-Threonine + Orthophosphate (R01466, EC 4.2.3.1). Catalysed by threonine synthase: SS05631_c06410.

Reaction sequence 22
Step 1: D-Glucose 1-phosphate <=> ADP-glucose. ATP + D-Glucose 1-phosphate <=> Diphosphate + ADP-glucose (R00948, EC 2.7.7.27). Catalysed by glucose-1-phosphate adenylyltransferase: SS05631_c33230.
Step 2: ADP-glucose <=> Amylose. ADP-glucose + Amylose <=> ADP + Amylose (R02421, EC 2.4.1.21). Catalysed by starch synthase: SS05631_b60950, SS05631_c33240.
Step 3: Amylose <=> Starch (R02110, EC 2.4.1.18). Catalysed by 1,4-alpha-glucan branching enzyme: SS05631_c33220.
Step 4: Starch <=> Maltodextrin. Starch + n H2O <=> (n+1) Maltodextrin (R11261, EC 3.2.1.68). Catalysed by isoamylase: SS05631_b60820.
Step 5: Maltodextrin <=> 1-alpha-D-[(1->4)-alpha-D-Glucosyl](n-1)-alpha-D-glucopyranoside (R01824, EC 5.4.99.15). Catalysed by (1->4)-alpha-D-glucan 1-alpha-D-glucosylmutase: SS05631_b56500.
Step 6: 1-alpha-D-[(1->4)-alpha-D-Glucosyl](n-1)-alpha-D-glucopyranoside <=> alpha,alpha-Trehalose. 1-alpha-D-[(1->4)-alpha-D-Glucosyl](n-1)-alpha-D-glucopyranoside + H2O <=> alpha,alpha-Trehalose + Maltodextrin (R11256, EC 3.2.1.141). Catalysed by maltooligosyltrehalose trehalohydrolase: SS05631_b60840.

Reaction sequence 23
Step 1: Betaine <=> N,N-Dimethylglycine. Betaine + NADH + H+ + Oxygen <=> N,N-Dimethylglycine + NAD+ + Formaldehyde + H2O (R13016, EC 1.14.13.251). Catalysed by glycine betaine monooxygenase A: SS05631_c05790; glycine betaine monooxygenase B: SS05631_c05800.

This pathway is Metabolic pathways - Sinorhizobium sp. CCBAU 05631.
KEGG pathway sino01100
